AGORA2 Lactobacillus paracasei T71499: Propanoate metabolism
Organism: Lactobacillus paracasei T71499
11 reactions and 22 genes.
Reactions are grouped by the subsystem they have in other AGORA2 strains.

1. 2-Hydroxybutyrate:NAD+ Oxidoreductase (2HBO), EC 1.1.1.27
   2-Hydroxybutyrate + NAD+ ⇌ 2-Oxobutanoate + H+ + NADH  (cytoplasm)
   Genes: WP_003662706.1 or LCAT71499_RS01895 or LCAT71499_RS01625 or WP_003563599.1 or LCAT71499_RS07565 or LCAT71499_RS10710

2. 2-Oxobutanoate formate lyase (OBTFL), EC 2.3.1.54
   2-Oxobutanoate + CoA → Formate + Propanoyl-CoA  (cytoplasm)
   Genes: LCAT71499_RS07120

3. Propanoyl-CoA:acetyl-CoA C-acyltransferase (PPCOACAT)
   choloyl-CoA(4-) + Propanoyl-CoA ⇌ 3alpha,7alpha,12alpha-trihydroxy-24-oxo-5beta-cholestan-26-oyl-CoA(4-) + CoA  (cytoplasm)
   Genes: LCAT71499_RS00415

4. Phosphate acetyltransferase (PTA2), EC 2.3.1.8
   phosphate + Propanoyl-CoA → CoA + Propanoyl phosphate  (cytoplasm)
   Genes: WP_003587532.1 or LCAT71499_RS09015

5. Propionate kinase (PPAKr), EC 2.7.2.1
   ADP + Propanoyl phosphate ⇌ ATP + Propionate  (cytoplasm)
   Genes: WP_003583008.1 or LCAT71499_RS03740 or WP_003591487.1 or LCAT71499_RS12120

6. S 2 Methyl 3 oxopropanoyl CoA pyruvate carboxyltransferase (PYRCT)
   (S)-methylmalonyl-CoA(5-) + Pyruvate ⇌ Oxaloacetate + Propanoyl-CoA  (cytoplasm)
   Genes: LCAT71499_RS0114210 or WP_032785420.1

7. Malonyl CoA pyruvate carboxytransferase (MALCOAPYRCT)
   Malonyl-CoA + Pyruvate ⇌ Acetyl-CoA + Oxaloacetate  (cytoplasm)
   Genes: LCAT71499_RS0114210 or WP_032785420.1

8. Acetoacetyl Coenzyme A:Acetate Coa-Transferase (AACOAT), EC 6.2.1.16
   Acetoacetate + ATP + CoA → Acetoacetyl-CoA + AMP + Diphosphate  (cytoplasm)
   Genes: unknown gene and (WP_003591867.1 or LCAT71499_RS02345)

9. ATP:branched-chain-fatty-acid 1-phosphotransferase (BFAPT)
   ATP + H+ + Isobutyrate, 2-Methylpropanoate ⇌ 2-Methylpropanoyl phosphate + ADP  (cytoplasm)
   Genes: WP_003562667.1

10. (S)-Methylmalonyl-CoA hydrolase (MMCOAH)
   H2O + (S)-methylmalonyl-CoA(5-) ⇌ Methylmalonate + CoA + H+  (cytoplasm)
   Genes: LCAT71499_RS04490

11. 3-Oxopropanoate:NADP+ oxidoreductase (decarboxylating, CoA-acetylating) (MMSAD5)
   CoA + 3-oxopropanoate + NADP+ ⇌ H+ + Malonyl-CoA + NADPH  (cytoplasm)
   Genes: WP_003577304.1 or LCAT71499_RS13225